AGORA2 Escherichia coli H120: Flavonoid, isoflavonoid, and polyphenol metabolism
Organism: Escherichia coli H120
25 reactions and 22 genes.

1. S-Adenosyl-L-methionine:zymosterol C-methyltransferase (AMZMT)
   S-Adenosyl-L-methionine + zymosterol <=> S-Adenosyl-L-homocysteine + Fecosterol + proton  (cytosol)
   Genes: EREG_RS13875 or WP_000816237.1

2. S-Adenosyl-L-methionine: Cycloartenol Methyltransferase (CARTNLMT)
   S-Adenosyl-L-methionine + Cycloartenol <=> 24-Methylenecycloartanol + S-Adenosyl-L-homocysteine + proton  (cytosol)
   Genes: WP_000816237.1 or EREG_RS13875

3. S-Adenosyl-L-methionine:cytochrome-c-L-lysine N6-methyltransferase (CCLYSMT)
   Protein N6,N6-dimethyl-L-lysine + S-Adenosyl-L-methionine <=> Protein N6,N6,N6-trimethyl-L-lysine + S-Adenosyl-L-homocysteine  (cytosol)
   Genes: EREG_RS06500

4. S-Adenosyl-L-methionine:calmodulin-L-lysine N6-methyltransferase (CLYSMT)
   S-Adenosyl-L-methionine + Calmodulin L-lysine <=> S-Adenosyl-L-homocysteine + Calmodulin N6-methyl-L-lysine + proton  (cytosol)
   Genes: EREG_RS06500

5. S-adenosyl-L-methionine:16-methoxy-2,3-dihydro-3-hydroxytabersonine N-methyltransferase (MDHHTMT)
   16-Methoxy-2,3-dihydro-3-hydroxytabersonine + S-Adenosyl-L-methionine <=> S-Adenosyl-L-homocysteine + Deacetoxyvindoline + proton  (cytosol)
   Genes: WP_000805454.1 or EREG_RS09990

6. S-Adenosyl-L-methionine:5,7,4-trihydroxyflavone 4-O-methyltransferase (SMTHFMT)
   S-Adenosyl-L-methionine + Apigenin <=> Acacetin + S-Adenosyl-L-homocysteine + proton  (cytosol)
   Genes: EREG_RS20935 or WP_000098909.1

7. Malonyl-CoA:flavonol-3-O-beta-D-glucoside malonyltransferase (FBGMT)
   Flavonol 3-O-D-glucoside + Malonyl-CoA <=> Coenzyme A + Flavonol 3-O-(6-O-malonyl-beta-D-glucoside)  (cytosol)
   Genes: WP_000374927.1

8. malonyl-CoA:flavonol-3-O-beta-D-glucoside 6-O-malonyltransferase (FBGOMT)
   Isotrifoliin + Malonyl-CoA <=> Coenzyme A + Quercetin 3-O-malonylglucoside  (cytosol)
   Genes: WP_000374927.1

9. hydroxycinnamoyl-CoA:anthocyanidin 3,5-diglucoside 5-O-glucoside-6-O-hydroxycinnamoyltransferase (HCCOAHCLT)
   Caffeoyl-CoA + Pelargonidin 3,5-di-beta-D-glucoside <=> Coenzyme A + proton + Pelargonidin 3-glucoside 5-caffeoylglucoside  (cytosol)
   Genes: EREG_RS02705

10. hydroxycinnamoyl-CoA:anthocyanidin 3,5-diglucoside 5-O-glucoside-6-O-hydroxycinnamoyltransferase (HCCOAHCMLT)
   Caffeoyl-CoA + Delphinidin 3,5-diglucoside <=> Coenzyme A + Delphinidin 3-glucoside 5-caffoyl-glucoside + proton  (cytosol)
   Genes: EREG_RS02705

11. hydroxycinnamoyl-CoA:anthocyanidin 3,5-diglucoside 5-O-glucoside-6-O-hydroxycinnamoyltransferase (HCCOAHCT)
   4-coumaroyl-CoA(4-) + Pelargonidin 3,5-di-beta-D-glucoside <=> Pelargonidin 3-O-beta-D-glucoside 5-O-(6-coumaroyl-beta-D-glucoside) + Coenzyme A  (cytosol)
   Genes: EREG_RS02705

12. hydroxycinnamoyl-CoA:anthocyanidin 3,5-diglucoside 5-O-glucoside-6-O-hydroxycinnamoyltransferase (HCLCOAHCT)
   4-coumaroyl-CoA(4-) + Delphinidin 3,5-diglucoside <=> Delphinidin 3-O-beta-D-glucoside 5-O-(6-coumaroyl-beta-D-glucoside) + Coenzyme A  (cytosol)
   Genes: EREG_RS02705

13. hydroxycinnamoyl-CoA:anthocyanidin 3,5-diglucoside 5-O-glucoside-6-O-hydroxycinnamoyltransferase (HCMLCOAHCLT)
   Caffeoyl-CoA + Cyanin <=> Cyanidin 3-glucoside 5-caffeoylglucoside + Coenzyme A + proton  (cytosol)
   Genes: EREG_RS02705

14. hydroxycinnamoyl-CoA:anthocyanidin 3,5-diglucoside 5-O-glucoside-6-O-hydroxycinnamoyltransferase (HCMLCOAHCT)
   4-coumaroyl-CoA(4-) + Cyanin <=> Cyanidin 3-O-beta-D-glucoside 5-O-(6-coumaroyl-beta-D-glucoside) + Coenzyme A  (cytosol)
   Genes: EREG_RS02705

15. Kievitone-hydrate hydro-lyase (KVTNHHL)
   Kievitone hydrate <=> Water + Kievitone  (cytosol)
   Genes: EREG_RS19030

16. 4-Methylumbelliferyl-acetate acylhydrolase (MBFRLAAH)
   4-Methylumbelliferyl acetate + Water <=> Acetate + proton + Hymecromone  (cytosol)
   Genes: EREG_RS08140 or WP_000801832.1

17. Malonyl-CoA:anthranilate N-malonyltransferase (MCOAMT)
   anthranilate + Malonyl-CoA <=> Coenzyme A + N-Malonylanthranilate  (cytosol)
   Genes: WP_001186650.1 or EREG_RS09840

18. (R)-mandelate:NAD+ 2-oxidoreductase (MNDLTOR)
   Nicotinamide adenine dinucleotide + (R)-Mandelate <=> Benzoylformate + proton + Nicotinamide adenine dinucleotide - reduced  (cytosol)
   Genes: WP_000799956.1 or EREG_RS04135 or WP_001289162.1

19. quercetin:oxygen 2,3-oxidoreductase (decyclizing) (QRCTNOR)
   O2 + Quercetin <=> 2-Protocatechoylphloroglucinolcarboxylate + carbon monoxide  (cytosol)
   Genes: WP_000639802.1

20. (R)-(+)-Citronellal:NAD+ Oxidoreductase (RCTRNLOR)
   Water + Nicotinamide adenine dinucleotide + (R)-(+)-Citronellal <=> Citronellate + 2 proton + Nicotinamide adenine dinucleotide - reduced  (cytosol)
   Genes: WP_001289162.1 or EREG_RS04135 or WP_000799956.1

21. (S)-(-)-Citronellal:NAD+ Oxidoreductase (SCTRNLOR)
   Water + Nicotinamide adenine dinucleotide + (S)-3,7-Dimethyloct-6-enal <=> Citronellate + 2 proton + Nicotinamide adenine dinucleotide - reduced  (cytosol)
   Genes: WP_001289162.1 or WP_000799956.1 or EREG_RS04135

22. thiomorpholine-3-carboxylate:NADP+ 5,6-oxidoreductase (TMCOR)
   Nicotinamide adenine dinucleotide phosphate + Thiomorpholine 3-carboxylate <=> 3,4-Dehydrothiomorpholine-3-carboxylate + proton + Nicotinamide adenine dinucleotide phosphate - reduced  (cytosol)
   Genes: EREG_RS17240 or WP_001028095.1

23. thiomorpholine-3-carboxylate:NAD+ 5,6-oxidoreductase (TMRPNCOR)
   Nicotinamide adenine dinucleotide + Thiomorpholine 3-carboxylate <=> 3,4-Dehydrothiomorpholine-3-carboxylate + proton + Nicotinamide adenine dinucleotide - reduced  (cytosol)
   Genes: WP_001028095.1 or EREG_RS17240

24. violaxanthin-neoxanthin isomerase (epoxide-opening) (VXNTHNNI)
   Violaxanthin <=> Neoxanthin  (cytosol)
   Genes: EREG_RS16340 or EREG_RS10640

25. violaxanthin-neoxanthin isomerase (epoxide-opening) (VXTHNNXI)
   9-cis-Neoxanthin <=> 9-cis-Violaxanthin  (cytosol)
   Genes: EREG_RS10640 or EREG_RS16340